Organism: Campylobacter jejuni subsp. jejuni 81-176
Category: Metabolite Pathway / Metabolic
Propagated by homology from SMP0001901

Description:
Pseudouridine is phosphorylated by interacting with atp and a psuK resulting in the release of an ADP, a hydrogen ion and a pseudouridine 5'-phosphate. The latter compound then reacts with water through a pseudouridine 5'-phosphate glycosidase resulting in the release of a uracil and D-ribofuranose 5-phosphate

Pathway: Purine Degradation (SMP0452929)